Genome-scale model of Yarrowia lipolytica W29 (yhong075-sketch/iyali26_gem): Terpenoid backbone biosynthesis
Organism: Yarrowia lipolytica
34 reactions and 9 genes.

reaction | equation | compartment | EC | gene rule | PMID
R217: cis-prenyltransferase step 01 | farnesyl diphosphate + isopentenyl diphosphate + 3 H+_p+1 → diphosphate + geranylgeranyl diphosphate | lipid particle | 2.5.1.29, 2.5.1.- | YALI1_C26036g or YALI1_D21543g | -
R218: cis-prenyltransferase step 02 | isopentenyl diphosphate + geranylgeranyl diphosphate → diphosphate + pentaprenyl diphosphate | lipid particle | 2.5.1.81, 2.5.1.- | YALI1_C26036g or YALI1_D21543g | -
R219: cis-prenyltransferase step 03 | isopentenyl diphosphate + pentaprenyl diphosphate → diphosphate + hexaprenyl diphosphate | lipid particle | 2.5.1.- | YALI1_C26036g or YALI1_D21543g | -
R220: cis-prenyltransferase step 04 | isopentenyl diphosphate + hexaprenyl diphosphate → diphosphate + heptaprenyl diphosphate | lipid particle | 2.5.1.- | YALI1_C26036g or YALI1_D21543g | -
R221: cis-prenyltransferase step 05 | isopentenyl diphosphate + heptaprenyl diphosphate → diphosphate + octaprenyl diphosphate | lipid particle | 2.5.1.- | YALI1_C26036g or YALI1_D21543g | -
R222: cis-prenyltransferase step 06 | isopentenyl diphosphate + octaprenyl diphosphate → diphosphate + nonaprenyl diphosphate | lipid particle | 2.5.1.85, 2.5.1.- | YALI1_C26036g or YALI1_D21543g | -
R223: cis-prenyltransferase step 07 | isopentenyl diphosphate + nonaprenyl diphosphate → diphosphate + decaprenyl diphosphate | lipid particle | 2.5.1.- | YALI1_C26036g or YALI1_D21543g | -
R224: cis-prenyltransferase step 08 | isopentenyl diphosphate + decaprenyl diphosphate → diphosphate + undecaprenyl diphosphate | lipid particle | 2.5.1.87, 2.5.1.- | YALI1_C26036g or YALI1_D21543g | -
R225: cis-prenyltransferase step 09 | isopentenyl diphosphate + undecaprenyl diphosphate → diphosphate + dodecaprenyl diphosphate | lipid particle | 2.5.1.87, 2.5.1.- | YALI1_C26036g or YALI1_D21543g | -
R226: cis-prenyltransferase step 10 | isopentenyl diphosphate + dodecaprenyl diphosphate → diphosphate + tridecaprenyl diphosphate | lipid particle | 2.5.1.87, 2.5.1.- | YALI1_C26036g or YALI1_D21543g | -
R227: cis-prenyltransferase step 11 | isopentenyl diphosphate + tridecaprenyl diphosphate → diphosphate + tetradecaprenyl diphosphate | lipid particle | 2.5.1.87, 2.5.1.- | YALI1_C26036g or YALI1_D21543g | -
R228: cis-prenyltransferase step 12 | isopentenyl diphosphate + tetradecaprenyl diphosphate → diphosphate + pentadecaprenyl diphosphate | lipid particle | 2.5.1.87, 2.5.1.- | YALI1_C26036g or YALI1_D21543g | -
R229: cis-prenyltransferase step 13 | isopentenyl diphosphate + pentadecaprenyl diphosphate → diphosphate + hexadecaprenyl diphosphate | lipid particle | 2.5.1.87, 2.5.1.- | YALI1_C26036g or YALI1_D21543g | -
R230: cis-prenyltransferase step 14 | isopentenyl diphosphate + hexadecaprenyl diphosphate ⇌ diphosphate + heptadecaprenyl diphosphate | lipid particle | 2.5.1.87, 2.5.1.- | YALI1_C26036g or YALI1_D21543g | -
R231: cis-prenyltransferase step 15 | isopentenyl diphosphate + heptadecaprenyl diphosphate ⇌ diphosphate + octadecaprenyl diphosphate | lipid particle | 2.5.1.87, 2.5.1.- | YALI1_C26036g or YALI1_D21543g | -
R232: cis-prenyltransferase step 16 | isopentenyl diphosphate + octadecaprenyl diphosphate → diphosphate + nonadecaprenyl diphosphate | lipid particle | 2.5.1.87, 2.5.1.- | YALI1_C26036g or YALI1_D21543g | -
R233: cis-prenyltransferase step 17 | isopentenyl diphosphate + nonadecaprenyl diphosphate → diphosphate + icosaprenyl diphosphate | lipid particle | 2.5.1.87, 2.5.1.- | YALI1_C26036g or YALI1_D21543g | -
R234: cis-prenyltransferase step 18 | isopentenyl diphosphate + icosaprenyl diphosphate → diphosphate + henicosaprenyl diphosphate | lipid particle | 2.5.1.87, 2.5.1.- | YALI1_C26036g or YALI1_D21543g | -
R235: cis-prenyltransferase step 19 | isopentenyl diphosphate + henicosaprenyl diphosphate → diphosphate + docosaprenyl diphosphate | lipid particle | 2.5.1.87, 2.5.1.- | YALI1_C26036g or YALI1_D21543g | -
R282: dimethylallyltranstransferase | isopentenyl diphosphate + prenyl diphosphate + 3 H+_p+1 → diphosphate + geranyl diphosphate | cytoplasm | 2.5.1.1, 2.5.1.10 | YALI1_E06759g | -
R322: geranyltranstransferase | isopentenyl diphosphate + geranyl diphosphate → diphosphate + farnesyl diphosphate + 3 H+_p+1 | cytoplasm | 2.5.1.10, 2.5.1.1 | YALI1_E06759g | -
R295: farnesyltranstransferase | isopentenyl diphosphate + farnesyl diphosphate + 3 H+_p+1 → diphosphate + geranylgeranyl diphosphate | cytoplasm | 2.5.1.29 | YALI1_D21022g | -
R321: geranylgeranyltranstransferase | isopentenyl diphosphate + geranylgeranyl diphosphate → diphosphate + pentaprenyl diphosphate | cytoplasm | 2.5.1.-, 2.5.1.81 | - | -
R410: hydroxymethylglutaryl CoA reductase | 2 H+_p+1 + 2 NADPH + 3-hydroxy-3-methylglutaryl-CoA → 2 NADP(+)_C21H28N7O17P3 + CoA + (R)-mevalonate | cytoplasm | 1.1.1.34 | YALI1_E05731g | -
R553: mevalonate kinase (atp) | ATP + (R)-mevalonate → ADP + (R)-5-phosphomevalonic acid | cytoplasm | 2.7.1.36 | YALI1_B21004g | -
R646: phosphomevalonate kinase | ATP + (R)-5-phosphomevalonic acid → ADP + (R)-5-diphosphomevalonic acid | cytoplasm | 2.7.4.2 | COBRAProtein569 | -
R557: mevalonate pyrophoshate decarboxylase | ATP + (R)-5-diphosphomevalonic acid → phosphate + CO2 + ADP + isopentenyl diphosphate | cytoplasm | 4.1.1.33 | YALI1_F08363g | -
R495: isopentenyl-diphosphate D-isomerase | isopentenyl diphosphate ⇌ prenyl diphosphate + 3 H+_p+1 | cytoplasm | 5.3.3.2 | YALI1_F06018g | -
R2180: (2E,6E)-farnesyl-diphosphate:isopentenyl-diphosphate cistransferase (adding 10-55 isopentenyl units) | 2 H+_p+1 + isopentenyl diphosphate + trans,trans-Farnesyl diphosphate → diphosphate + Dehydrodolichol diphosphate | cytoplasm | 2.5.1.- | YALI1_C26036g or YALI1_D21543g | -
R2178: NO NAME | 6.5 oxygen + Dehydrodolichol diphosphate → 3 H2O + 5 CO2 + Dolichyl diphosphate | cytoplasm | - | - | - Closed in the default model.
R2179: Geranyl-diphosphate:isopentenyl-diphosphate geranyltrans-transferase | isopentenyl diphosphate + geranyl diphosphate → diphosphate + trans,trans-Farnesyl diphosphate | cytoplasm | 2.5.1.1, 2.5.1.10 | YALI1_D21022g or YALI1_E06759g | -
R554: mevalonate kinase (ctp) | CTP + (R)-mevalonate → CDP + (R)-5-phosphomevalonic acid | cytoplasm | 2.7.1.36 | YALI1_B21004g | -
R555: mevalonate kinase (gtp) | GTP + (R)-mevalonate → GDP + (R)-5-phosphomevalonic acid | cytoplasm | 2.7.1.36 | YALI1_B21004g | -
R556: mevalonate kinase (UTP) | UTP + (R)-mevalonate → UDP + (R)-5-phosphomevalonic acid | cytoplasm | 2.7.1.36 | YALI1_B21004g | -

Genes: YALI1_C26036g, YALI1_D21543g, YALI1_E06759g, YALI1_D21022g, YALI1_E05731g, YALI1_F06018g, YALI1_B21004g, YALI1_F08363g, COBRAProtein569